Model Exported from COBRA Toolbox (Ampholyt/ppa-yli-comparison): Transport Vacuolar
Organism: Yarrowia lipolytica CLIB122
7 reactions.

reaction | equation | compartment | EC | gene rule | PMID
CO2 vacuolar transport | CO2 [cytoplasm] ⇌ CO2 [vacuole] | several | - | - | -
glucose transport vacuolar | D_Glucose [cytoplasm] ⇌ D_Glucose [vacuole] | several | - | - | -
H2O transport vacuolar | H2O [cytoplasm] ⇌ H2O [vacuole] | several | - | - | -
phosphatidylethanolamine vacuolar transport yeast specific | phosphatidylethanolamine yeast specific [cytoplasm] ⇌ phosphatidylethanolamine yeast specific [vacuole] | several | - | - | -
phosphate vacuolar transport via proton symport | H [cytoplasm] + Phosphate [cytoplasm] ⇌ Phosphate [vacuole] + H [vacuole] | several | - | - | -
phosphatidylserine vacuolar transport yeast specific | phosphatidylserine yeast specific [cytoplasm] ⇌ phosphatidylserine yeast specific [vacuole] | several | - | - | -
trehalose vacuolar transport via proton symport | H [cytoplasm] + Trehalose [cytoplasm] ⇌ H [vacuole] + Trehalose [vacuole] | several | - | - | -